AGORA2 Staphylococcus aureus M0029: Vitamin B12 metabolism
Organism: Staphylococcus aureus M0029
11 reactions and 3 genes.

1. Cobinamide adenyltransferase, EC 2.5.1.17
   ATP + Cobinamide + proton <=> Adenosyl cobinamide + triphosphate(5-)  (cytosol)
   MetaNetX MNXR81868

2. Adenosyl cobinamide kinase, EC 2.7.1.156
   Adenosyl cobinamide + ATP => Adenosyl cobinamide phosphate + ADP + proton  (cytosol)
   MetaNetX MNXR81559

3. Adenosyl cobinamide phosphate guanyltransferase, EC 2.7.1.156
   Adenosyl cobinamide phosphate + GTP + proton => Adenosine-GDP-cobinamide + Diphosphate  (cytosol)
   MetaNetX MNXR356

4. Adenosylcobalamin 5-phosphate synthase, EC 3.1.3.73
   Adenosine-GDP-cobinamide + N1-(alpha-D-ribosyl)-5,6-dimethylbenzimidazole => Adenosylcobalamin + GMP + proton  (cytosol)
   MetaNetX MNXR81563

5. cob(I)alamin adenosyltransferase, EC 2.5.1.17
   ATP + Cob(I)alamin + proton <=> Adenosylcobalamin + triphosphate(5-)  (cytosol)
   MetaNetX MNXR81874

6. Oxygen Independent coproporphyrinogen-III oxidase, EC 1.3.99.22
   2 S-Adenosyl-L-methionine + Coproporphyrinogen III => 2 Carbon dioxide + 2 5-Deoxyadenosine + 2 L-methionine + Protoporphyrinogen IX  (cytosol)
   MetaNetX MNXR1273

7. alpha-ribazole 5-phosphate phosphatase, EC 3.1.3.-
   N1-(5-Phospho-alpha-D-ribosyl)-5,6-dimethylbenzimidazole + Water => hydrogenphosphate + N1-(alpha-D-ribosyl)-5,6-dimethylbenzimidazole  (cytosol)
   MetaNetX MNXR4671

8. S adenosyl L methionine uroporphyrinogen III C methyltransferase
   S-Adenosyl-L-methionine + Uroporphyrinogen III <=> S-Adenosyl-L-homocysteine + proton + Precorrin 1  (cytosol)
   Genes: SWE_RS13670
   MetaNetX MNXR5475

9. S adenosyl L methionine precorrin 1 C methyltransferase
   S-Adenosyl-L-methionine + Precorrin 1 <=> S-Adenosyl-L-homocysteine + dihydrosirohydrochlorin  (cytosol)
   Genes: SWE_RS13670
   MetaNetX MNXR6043

10. sirohydrochlorin dehydrogenase (NAD), EC 1.3.1.76, 2.1.1.107
   dihydrosirohydrochlorin + Nicotinamide adenine dinucleotide => proton + Nicotinamide adenine dinucleotide - reduced + sirohydrochlorin  (cytosol)
   Genes: 1157005.3.1888_2.peg or 1157005.3.2103_1.peg
   MetaNetX MNXR69898

11. sirohydrochlorin ferrochelatase, EC 2.1.1.107, 1.3.1.76, 4.99.1.4
   Fe2+ + sirohydrochlorin => 3 proton + Siroheme  (cytosol)
   MetaNetX MNXR69900